ModelinRefCondition_3pg (SystemsBioinformatics/cbmpy): Methylglyoxal Metabolism
Organism: an organism or community that the file does not name
3 reactions.
The model file names no subsystems; reactions are grouped by the subsystem or pathway that their identifiers have in BiGG, VMH, KEGG or MetaCyc, so a group may be only a fragment of its pathway.

reaction | equation | compartment | EC | gene rule | PMID
methylglyoxal synthase | Dihydroxyacetone phosphate → Phosphate + Methylglyoxal | cytosol | 4.2.3.3 | - | -
lactoylglutathione lyase | Reduced glutathione + Methylglyoxal ⇌ (R)-S-Lactoylglutathione | cytosol | 4.4.1.5 | - | -
hydroxyacylglutathione hydrolase | H2O + (R)-S-Lactoylglutathione → H+ + Reduced glutathione + D-Lactate | cytosol | 3.1.2.6 | - | -